One subsystem of Path2Models BMID000000140709, a genome-scale metabolic model of Ochrobactrum anthropi (strain ATCC 49188 / DSM 6882 / NCTC 12168): 23 reactions and 51 genes.
The model assigns no subsystems; reactions are grouped by the KEGG pathway of their KEGG reaction, so a group may be only a fragment of its pathway. Arrows are two-way because the pipeline did not curate directions.

1. D-fructose-1,6-bisphosphate D-glyceraldehyde-3-phosphate-lyase (glycerone-phosphate-forming), EC 4.1.2.13
   D-fructofuranose 1,6-bisphosphate(4-) <-> D-glyceraldehyde 3-phosphate + glycerone phosphate  (intracellular)
   Genes: Oant_1185 or Oant_2904 or MetaCyc_GJIT_2956_MONOMER or MetaCyc_GJIT_1201_MONOMER

2. D-glyceraldehyde-3-phosphate:NAD+ oxidoreductase (phosphorylating), EC 1.2.1.12, 1.2.1.13, 1.2.1.59
   H(+) + NADH(2-) + 3-phosphonato-D-glyceroyl phosphate(4-) <-> D-glyceraldehyde 3-phosphate + NAD(+) + phosphate  (intracellular)
   Genes: Oant_1189 or MetaCyc_GJIT_1205_MONOMER

3. D-glyceraldehyde-3-phosphate aldose-ketose-isomerase, EC 5.3.1.1
   glycerone phosphate <-> D-glyceraldehyde 3-phosphate  (intracellular)
   Genes: Oant_2051 or Oant_2906 or MetaCyc_GJIT_2958_MONOMER or MetaCyc_GJIT_2087_MONOMER

4. Sedoheptulose-7-phosphate:D-glyceraldehyde-3-phosphate glycolaldehyde transferase, EC 2.2.1.1
   sedoheptulose 7-phosphate(2-) + D-glyceraldehyde 3-phosphate <-> D-xylulose 5-phosphate(2-) + D-ribose 5-phosphate  (intracellular)
   Genes: Oant_1190 or Oant_2902 or Oant_4833 or Oant_4834 or MetaCyc_GJIT_2954_MONOMER or MetaCyc_GJIT_1206_MONOMER

5. D-ribose-5-phosphate aldose-ketose-isomerase, EC 5.3.1.20, 5.3.1.6
   D-ribulose 5-phosphate(2-) <-> D-ribose 5-phosphate  (intracellular)
   Genes: Oant_2092 or Oant_2905 or MetaCyc_GJIT_2957_MONOMER or MetaCyc_GJIT_2129_MONOMER

6. D-Ribulose-5-phosphate 3-epimerase, EC 5.1.3.1
   D-xylulose 5-phosphate(2-) <-> D-ribulose 5-phosphate(2-)  (intracellular)
   Genes: Oant_2376 or MetaCyc_GJIT_182_MONOMER or MetaCyc_GJIT_2419_MONOMER

7. ATP:D-ribulose-5-phosphate 1-phosphotransferase, EC 2.7.1.19
   H(+) + D-ribulose 1,5-bisphosphate(4-) + ADP <-> D-ribulose 5-phosphate(2-) + ATP  (intracellular)
   Genes: MetaCyc_GJIT_2799_MONOMER

8. D-Fructose 6-phosphate:D-glyceraldehyde-3-phosphate glycolaldehyde transferase, EC 2.2.1.1
   D-xylulose 5-phosphate(2-) + D-erythrose 4-phosphate(2-) <-> D-glyceraldehyde 3-phosphate + beta-D-fructofuranose 6-phosphate(2-)  (intracellular)
   Genes: Oant_1190 or Oant_2902 or Oant_4833 or Oant_4834 or MetaCyc_GJIT_2954_MONOMER or MetaCyc_GJIT_1206_MONOMER

9. D-Xylulose 5-phosphate D-glyceraldehyde-3-phosphate-lyase (adding phosphate; acetyl-phosphate-forming), EC 4.1.2.22, 4.1.2.9
   H2O + acetyl phosphate(2-) + D-glyceraldehyde 3-phosphate <-> D-xylulose 5-phosphate(2-) + phosphate  (intracellular)
   Genes: Oant_4654 or MetaCyc_GJIT_4825_MONOMER

10. D-glyceraldehyde-3-phosphate:NADP+ oxidoreductase (phosphorylating), EC 1.2.1.13, 1.2.1.59
   H(+) + 3-phosphonato-D-glyceroyl phosphate(4-) + NADPH <-> NADP(+) + D-glyceraldehyde 3-phosphate + phosphate  (intracellular)
   Genes: Oant_1189

11. (S)-Malate:NADP+ oxidoreductase(oxaloacetate-decarboxylating), EC 1.1.1.38, 1.1.1.39, 1.1.1.40, 4.1.1.3
   CO(2) + pyruvate + NADPH <-> NADP(+) + (S)-malate  (intracellular)
   Genes: Oant_0158 or Oant_2100 or MetaCyc_GJIT_2951_MONOMER or MetaCyc_GJIT_160_MONOMER or MetaCyc_GJIT_2137_MONOMER

12. (S)-malate:NAD+ oxidoreductase, EC 1.1.1.299, 1.1.1.37, 1.1.1.38
   H(+) + NADH(2-) + oxaloacetate <-> NAD(+) + (S)-malate  (intracellular)
   Genes: Oant_0930 or MetaCyc_GJIT_3105_MONOMER

13. (S)-malate:NAD+ oxidoreductase (decarboxylating), EC 1.1.1.38, 1.1.1.39, 1.1.1.40, 4.1.1.3
   NAD(+) + (S)-malate <-> NADH(2-) + CO(2) + pyruvate  (intracellular)
   Genes: Oant_0158 or Oant_2100 or MetaCyc_GJIT_2951_MONOMER

14. ATP:oxaloacetate carboxy-lyase (transphosphorylating;phosphoenolpyruvate-forming), EC 4.1.1.49
   CO(2) + ADP + phosphoenolpyruvate <-> ATP + oxaloacetate  (intracellular)
   Genes: Oant_0829 or MetaCyc_GJIT_836_MONOMER

15. L-Aspartate:2-oxoglutarate aminotransferase, EC 2.6.1.1
   oxaloacetate + L-glutamate <-> 2-oxoglutarate + L-aspartate(1-)  (intracellular)
   Genes: Oant_1672 or Oant_4025 or MetaCyc_GJIT_3543_MONOMER or MetaCyc_GJIT_417_MONOMER or MetaCyc_GJIT_1699_MONOMER

16. L-Alanine:2-oxoglutarate aminotransferase, EC 2.6.1.2
   pyruvate + L-glutamate <-> 2-oxoglutarate + L-alanine zwitterion  (intracellular)
   Genes: Oant_4159 or Oant_1672 or Oant_4025

17. phosphate:oxaloacetate carboxy-lyase (adding phosphate;phosphoenolpyruvate-forming), EC 4.1.1.31
   H(+) + oxaloacetate + phosphate <-> CO(2) + H2O + phosphoenolpyruvate  (intracellular)
   Genes: Oant_0829

18. 3-phospho-D-glycerate carboxy-lyase (dimerizing; D-ribulose-1,5-bisphosphate-forming), EC 4.1.1.39
   2 H(+) + 2 3-phospho-D-glycerate <-> D-ribulose 1,5-bisphosphate(4-) + CO(2) + H2O  (intracellular)
   Genes: Oant_3067 or Oant_4835

19. ATP:pyruvate,phosphate phosphotransferase, EC 2.7.9.1
   pyruvate + ATP + phosphate <-> H(+) + diphosphate(3-) + AMP + phosphoenolpyruvate  (intracellular)
   Genes: Oant_0686 or MetaCyc_GJIT_692_MONOMER

20. (S)-malate:NADP+ oxidoreductase, EC 1.1.1.299, 1.1.1.82
   H(+) + oxaloacetate + NADPH <-> NADP(+) + (S)-malate  (intracellular)
   Genes: Oant_0930 or MetaCyc_GJIT_2951_MONOMER

21. D-Fructose-1,6-bisphosphate 1-phosphohydrolase, EC 3.1.3.11
   H2O + D-fructofuranose 1,6-bisphosphate(4-) <-> beta-D-fructofuranose 6-phosphate(2-) + phosphate  (intracellular)
   Genes: Oant_1919 or Oant_2903 or MetaCyc_GJIT_2955_MONOMER or MetaCyc_GJIT_1952_MONOMER

22. Sedoheptulose 1,7-bisphosphate D-glyceraldehyde-3-phosphate-lyase, EC 4.1.2.-, 4.1.2.13
   D-erythrose 4-phosphate(2-) + glycerone phosphate <-> sedoheptulose 1,7-bisphosphate(4-)  (intracellular)
   Genes: Oant_1185 or Oant_2904

23. ATP:3-phospho-D-glycerate 1-phosphotransferase, EC 2.7.2.3
   3-phosphonato-D-glyceroyl phosphate(4-) + ADP <-> 3-phospho-D-glycerate + ATP  (intracellular)
   Genes: Oant_1187 or MetaCyc_GJIT_1203_MONOMER

Subsystem: Carbon fixation in photosynthetic organisms